Cardiolipin Biosynthesis CL(i-12:0/a-17:0/i-13:0/i-22:0) (SMP0050233, PW051141)

Organism: Homo sapiens
Category: Disease

Description
Cardiolipin (CL) is an important component of the inner mitochondrial membrane where it constitutes about 20% of the total lipid composition. It is essential for the optimal function of numerous enzymes that are involved in mitochondrial energy metabolism. (Wikipedia) Cardiolipin biosynthesis occurs mainly in the mitochondria, but there also exists an alternative synthesis route for CDP-diacylglycerol that takes place in the endoplasmic reticulum. This second route may supplement this pathway. All membrane-localized enzymes are coloured dark green in the image. First, dihydroxyacetone phosphate (or glycerone phosphate) from glycolysis is used by the cytosolic enzyme glycerol-3-phosphate dehydrogenase [NAD(+)] to synthesize sn-glycerol 3-phosphate. Second, the mitochondrial outer membrane enzyme glycerol-3-phosphate acyltransferase esterifies an acyl-group to the sn-1 position of sn-glycerol 3-phosphate to form 1-acyl-sn-glycerol 3-phosphate (lysophosphatidic acid or LPA). Third, the enzyme 1-acyl-sn-glycerol-3-phosphate acyltransferase converts LPA into phosphatidic acid (PA or 1,2-diacyl-sn-glycerol 3-phosphate) by esterifying an acyl-group to the sn-2 position of the glycerol backbone. PA is then transferred to the inner mitochondrial membrane to continue cardiolipin synthesis. Fourth, magnesium-dependent phosphatidate cytidylyltransferase catalyzes the conversion of PA into CDP-diacylglycerol. Fifth, CDP-diacylglycerol--glycerol-3-phosphate 3-phosphatidyltransferase synthesizes phosphatidylglycerophosphate (PGP). Sixth, phosphatidylglycerophosphatase and protein-tyrosine phosphatase dephosphorylates PGP to form phosphatidylglycerol (PG). Last, cardiolipin synthase catalyzes the synthesis of cardiolipin by transferring a phosphatidyl group from a second CDP-diacylglycerol to PG. It requires a divalent metal cation cofactor. Newly synthesized cardiolipins undergo remodeling, a process carried out by the enzyme tafazzin. A mutated tafazzin gene disrupts this post-synthetic remodeling and causes Barth syndrome (BTHS), an X-linked human disease (PMID: 16973164). BTHS patients seem to lack acyl specificity and consequently, many potential cardiolipin species can exist (PMID: 16226238).

Proteins
Phosphatidate cytidylyltransferase 2 (CDS2, O95674); Cardiolipin synthase (CRLS1, Q9UJA2); CDP-diacylglycerol--glycerol-3-phosphate 3-phosphatidyltransferase, mitochondrial (PGS1, Q32NB8); Glycerol-3-phosphate acyltransferase 1, mitochondrial (GPAM, Q9HCL2); Glycerol-3-phosphate dehydrogenase [NAD(+)], cytoplasmic (GPD1, P21695); Phosphatidylglycerophosphatase and protein-tyrosine phosphatase 1 (PTPMT1, Q8WUK0); 1-acyl-sn-glycerol-3-phosphate acyltransferase epsilon (AGPAT5, Q9NUQ2)

Metabolites
Anteisoheptadecanoyl-CoA; CDP-DG(i-12:0/a-17:0); CDP-DG(i-13:0/i-22:0); CL(i-12:0/a-17:0/i-13:0/i-22:0); Coenzyme A; Cytidine monophosphate; Cytidine triphosphate; Dihydroxyacetone phosphate; Glycerol 3-phosphate; Hydrogen Ion; Isododecanoyl-CoA; LPA(i-12:0/0:0); NAD; NADH; PA(i-12:0/a-17:0); PG(i-12:0/a-17:0); PGP(i-12:0/a-17:0); Phosphate; Pyrophosphate; Water

Reactions and transport
1. NADH + Dihydroxyacetone phosphate + Hydrogen Ion => NAD + Glycerol 3-phosphate; catalysed by Glycerol-3-phosphate dehydrogenase [NAD(+)], cytoplasmic (GPD1)
2. Isododecanoyl-CoA + Glycerol 3-phosphate => Coenzyme A + LPA(i-12:0/0:0); catalysed by Glycerol-3-phosphate acyltransferase 1, mitochondrial (GPAM)
3. LPA(i-12:0/0:0) + Anteisoheptadecanoyl-CoA => Coenzyme A + PA(i-12:0/a-17:0); catalysed by 1-acyl-sn-glycerol-3-phosphate acyltransferase epsilon (AGPAT5)
4. Cytidine triphosphate + PA(i-12:0/a-17:0) => CDP-DG(i-12:0/a-17:0) + Pyrophosphate; catalysed by Phosphatidate cytidylyltransferase 2 (CDS2); EC 2.7.7.41
5. CDP-DG(i-12:0/a-17:0) + Glycerol 3-phosphate => Cytidine monophosphate + PGP(i-12:0/a-17:0); catalysed by CDP-diacylglycerol--glycerol-3-phosphate 3-phosphatidyltransferase, mitochondrial (PGS1); EC 2.7.8.5
6. Water + PGP(i-12:0/a-17:0) => Phosphate + PG(i-12:0/a-17:0); catalysed by Phosphatidylglycerophosphatase and protein-tyrosine phosphatase 1 (PTPMT1)
7. CDP-DG(i-13:0/i-22:0) + PG(i-12:0/a-17:0) => Cytidine monophosphate + CL(i-12:0/a-17:0/i-13:0/i-22:0); catalysed by Cardiolipin synthase (CRLS1)

Linked pathways
Glycolysis via Dihydroxyacetone phosphate

References
PMID 16678169, PMID 21173190, PMID 22409430, PMID 18238778, PMID 16460752, PMID 24549054, PMID 7772607, PMID 14702039, PMID 17974005